De Novo Triacylglycerol Biosynthesis TG(14:0/18:2(9Z,12Z)/15:0) (SMP0151223, PW152892)

Organism: Bos taurus
Category: Metabolite Pathway / Metabolic
Propagated by homology from SMP0016600

Summary:
A triglyceride (TG, triacylglycerol, TAG, or triacylglyceride) is an ester derived from glycerol and three fatty acids. Triglycerides are the main constituents of body fat in humans and other animals, as well as vegetable fat. They are also present in the blood to enable the bidirectional transference of adipose fat and blood glucose from the liver, and are a major component of human skin oils. (Wikipedia) De novo biosynthesis of triglycerides is also known as the phosphatidic acid pathway, and it is mainly associated with the liver and adipose tissue. All membrane-localized enzymes are coloured dark green in the image. First, dihydroxyacetone phosphate (or glycerone phosphate) from glycolysis is used by the cytosolic enzyme glycerol-3-phosphate dehydrogenase [NAD(+)] to synthesize sn-glycerol 3-phosphate. Second, the mitochondrial outer membrane enzyme glycerol-3-phosphate acyltransferase esterifies an acyl-group to the sn-1 position of sn-glycerol 3-phosphate to form 1-acyl-sn-glycerol 3-phosphate (lysophosphatidic acid or LPA). The next three steps are localized to the endoplasmic reticulum membrane. The enzyme 1-acyl-sn-glycerol-3-phosphate acyltransferase converts LPA into phosphatidic acid (1,2-diacyl-sn-glycerol 3-phosphate) by esterifying an acyl-group to the sn-2 position of the glycerol backbone. Next, magnesium-dependent phosphatidate phosphatase catalyzes the conversion of phosphatidic acid into diacylglycerol. Last, the enzyme diacylglycerol O-acyltransferase synthesizes triacylglycerol from diacylglycerol and a fatty acyl-CoA.

Reactions among these elements:
1. Dihydroxyacetone phosphate + NADH => Glycerol 3-phosphate + NAD; catalysed by Glycerol-3-phosphate dehydrogenase [NAD(+)], cytoplasmic (GPD1)
2. Tetradecanoyl-CoA  + Glycerol 3-phosphate => Coenzyme A + LysoPA(14:0/0:0); catalysed by Glycerol-3-phosphate acyltransferase (GNPAT), glycerol-3-phosphate acyltransferase
3. LysoPA(14:0/0:0) + Linoleoyl-CoA => Coenzyme A + PA(14:0/18:2(9Z,12Z)); catalysed by 1-Acyl-sn-glycerol-3-phosphate acyltransferase (AGPAT1)
4. PA(14:0/18:2(9Z,12Z)) + Water => DG(14:0/18:2(9Z,12Z)/0:0) + Phosphate; catalysed by Phosphatidate phosphatase
5. DG(14:0/18:2(9Z,12Z)/0:0) + Pentadecanoyl-CoA => TG(14:0/18:2(9Z,12Z)/15:0) + Coenzyme A; catalysed by Diacylglycerol O-acyltransferase

Proteins:
Glycerol-3-phosphate dehydrogenase [NAD(+)], cytoplasmic (GPD1, Q5EA88)

Metabolites:
Coenzyme A; DG(14:0/18:2(9Z,12Z)/0:0); Dihydroxyacetone phosphate; Glycerol 3-phosphate; Hydrogen Ion; Linoleoyl-CoA; LysoPA(14:0/0:0); NAD; NADH; PA(14:0/18:2(9Z,12Z)); Pentadecanoyl-CoA; Phosphate; Tetradecanoyl-CoA ; TG(14:0/18:2(9Z,12Z)/15:0); Water

References:
PMID 16305752, PMID 16276094, PMID 11860120, PMID 19393038, PMID 11827942, PMID 12077321